cl2-3a_transposed_filled_constrained (YahyaFarooqi/AntiGEM): Membrane Lipid Metabolism
Organism: Bacillus subtilis subsp. subtilis str. 168
17 reactions and 10 genes.
The model file names no subsystems; reactions are grouped by the subsystem or pathway that their identifiers have in BiGG, VMH, KEGG or MetaCyc, so a group may be only a fragment of its pathway.

1. Acetyl-CoA C-acyltransferase (butanoyl-CoA) (r) (ACACT2r), EC 2.3.1.9, 2.3.1.16
   Acetyl-CoA + Butanoyl-CoA -> 3-Oxohexanoyl-CoA + CoA  (cytosol)
   Genes: fadA [BSU32830]

2. 3-hydroxyacyl-CoA dehydrogenase (3-oxohexanoyl-CoA) (HACD2), EC 1.1.1.35, 1.1.1.211
   3-Oxohexanoyl-CoA + H+ + NADH -> (S)-3-Hydroxyhexanoyl-CoA + NAD+  (cytosol)
   Genes: fadN [BSU32840]

3. 3-hydroxyacyl-CoA dehydratase (3-hydroxyhexanoyl-CoA) (ECOAH2), EC 4.2.1.17, 4.2.1.74
   (S)-3-Hydroxyhexanoyl-CoA -> H2O + Trans-Hex-2-enoyl-CoA  (cytosol)
   Genes: fadB [BSU28540] or ldeF [BSU18220]

4. Acetyl-CoA C-acyltransferase (hexanoyl-CoA) (r) (ACACT3r), EC 2.3.1.9
   Acetyl-CoA + Hexanoyl-CoA (n-C6:0CoA) -> 3-Oxooctanoyl-CoA + CoA  (cytosol)
   Genes: fadA [BSU32830]

5. 3-hydroxyacyl-CoA dehydrogenase (3-oxooctanoyl-CoA) (HACD3), EC 1.1.1.35, 1.1.1.211
   3-Oxooctanoyl-CoA + H+ + NADH -> (S)-3-Hydroxyoctanoyl-CoA + NAD+  (cytosol)
   Genes: fadN [BSU32840]

6. 3-hydroxyacyl-CoA dehydratase (3-hydroxyoctanoyl-CoA) (ECOAH3), EC 4.2.1.17, 4.2.1.74
   (S)-3-Hydroxyoctanoyl-CoA -> H2O + Trans-Oct-2-enoyl-CoA  (cytosol)
   Genes: ldeF [BSU18220] or fadB [BSU28540]

7. Acetyl-CoA C-acyltransferase (octanoyl-CoA) (r) (ACACT4r), EC 2.3.1.9, 2.3.1.16
   Acetyl-CoA + Octanoyl-CoA (n-C8:0CoA) -> 3-Oxodecanoyl-CoA + CoA  (cytosol)
   Genes: fadA [BSU32830]

8. 3-hydroxyacyl-CoA dehydrogenase (3-oxodecanoyl-CoA) (HACD4), EC 1.1.1.35, 1.1.1.211
   3-Oxodecanoyl-CoA + H+ + NADH -> (S)-3-Hydroxydecanoyl-CoA + NAD+  (cytosol)
   Genes: fadN [BSU32840]

9. 3-hydroxyacyl-CoA dehydratase (3-hydroxydecanoyl-CoA) (ECOAH4), EC 4.2.1.17, 4.2.1.74
   (S)-3-Hydroxydecanoyl-CoA -> Trans-Dec-2-enoyl-CoA + H2O  (cytosol)
   Genes: ldeF [BSU18220] or fadB [BSU28540]

10. Acetyl-CoA C-acyltransferase (tetradecanoyl-CoA) (r) (ACACT7r), EC 2.3.1.9, 2.3.1.16, 2.3.1.155
   Acetyl-CoA + Tetradecanoyl-CoA (n-C14:0CoA) -> 3-Oxohexadecanoyl-CoA + CoA  (cytosol)
   Genes: fadA [BSU32830]

11. 3-hydroxyacyl-CoA dehydrogenase (3-oxohexadecanoyl-CoA) (HACD7), EC 1.1.1.35, 1.1.1.211
   3-Oxohexadecanoyl-CoA + H+ + NADH -> (S)-3-Hydroxyhexadecanoyl-CoA + NAD+  (cytosol)
   Genes: fadN [BSU32840]

12. 3-hydroxyacyl-CoA dehydratase (3-hydroxyhexadecanoyl-CoA) (ECOAH7), EC 4.2.1.17, 4.2.1.74
   (S)-3-Hydroxyhexadecanoyl-CoA -> H2O + Trans-Hexadec-2-enoyl-CoA  (cytosol)
   Genes: ldeF [BSU18220] or fadB [BSU28540]

13. Acetyl-CoA C-acetyltransferase (ACACT1r), EC 2.3.1.9
   2 Acetyl-CoA -> Acetoacetyl-CoA + CoA  (cytosol)
   Genes: mmgA [BSU24170]

14. Acetyl-CoA carboxylase (ACCOAC), EC 6.4.1.2
   Acetyl-CoA + ATP + Bicarbonate -> ADP + H+ + Malonyl CoA + Phosphate  (cytosol)
   Genes: accA [BSU29200] and accD [BSU29210] and accB [BSU24350] and accC [BSU24340] and birA [BSU22440]

15. 3-hydroxyacyl-CoA dehydrogenase (3-oxododecanoyl-CoA) (HACD5), EC 1.1.1.35, 1.1.1.211
   3-Oxododecanoyl-CoA + H+ + NADH -> (S)-3-Hydroxydodecanoyl-CoA + NAD+  (cytosol)
   Genes: fadN [BSU32840]

16. 3-hydroxyacyl-CoA dehydrogenase (3-oxotetradecanoyl-CoA) (HACD6), EC 1.1.1.35, 1.1.1.211
   3-Oxotetradecanoyl-CoA + H+ + NADH -> (S)-3-Hydroxytetradecanoyl-CoA + NAD+  (cytosol)
   Genes: fadN [BSU32840]

17. 3-hydroxyacyl-CoA dehydratase (3-hydroxytetradecanoyl-CoA) (ECOAH6), EC 4.2.1.17, 4.2.1.74
   (S)-3-Hydroxytetradecanoyl-CoA -> H2O + Trans-Tetradec-2-enoyl-CoA  (cytosol)
   Genes: ldeF [BSU18220] or fadB [BSU28540]